Pathway: RNA degradation - Chlamydia trachomatis RC-J/953
KEGG pathway cthj03018
Organism: Chlamydia trachomatis RC-J/953 (Prokaryotes > Bacteria > Chlamydiota > Chlamydia)
Derived from the reference map by orthology, which does not show that the pathway is active here.
Class: Genetic Information Processing > Folding, sorting and degradation

The correct processing, quality control and turnover of cellular RNA molecules are critical to many aspects in the expression of genetic information. In eukaryotes, two major pathways of mRNA decay exist and both pathways are initiated by poly(A) shortening of the mRNA. In the 5' to 3' pathway, this is followed by decapping which then permits the 5' to 3' exonucleolytic degradation of transcripts. In the 3' to 5' pathway, the exosome, a large multisubunit complex, plays a key role. The exosome exists in archaeal cells, too. In bacteria, endoribonuclease E, a key enzyme involved in RNA decay and processing, organizes a protein complex called degradosome. RNase E or R interacts with the phosphate-dependent exoribonuclease polynucleotide phosphorylase, DEAD-box helicases, and additional factors in the RNA-degrading complex.

Genes:
eno (CTRC953_03080): enolase [K01689; EC 4.2.1.11]
CTRC953_04475: polynucleotide phosphorylase/polyadenylase [K00962; EC 2.7.7.8]
CTRC953_02060: exoribonuclease II [K12573; EC 3.1.13.1]
rho (CTRC953_02580): transcription termination factor Rho [K03628]
CTRC953_01055: diphosphate--fructose-6-phosphate 1-phosphotransferase [K00850; EC 2.7.1.11]
dnaK (CTRC953_02055): molecular chaperone DnaK [K04043]
groEL (CTRC953_00570): chaperonin GroEL [K04077; EC 5.6.1.7]
CTRC953_02125: polyA polymerase [K00970; EC 2.7.7.19]
CTRC953_03710: polyA polymerase [K00974; EC 2.7.7.72, 3.1.3.-, 3.1.4.-]
